One subsystem of 887712.6 (emmamglass/PATHGENN), a genome-scale metabolic model of Chlamydia trachomatis L2c: 10 reactions and 6 genes.
The model file names no subsystems; reactions are grouped by the subsystem or pathway that their identifiers have in BiGG, VMH, KEGG or MetaCyc, so a group may be only a fragment of its pathway.
Gene identifiers with a prefix, such as ctrp:L11322_00405, appear to be sequence matches in KEGG and can belong to other species.

1. N-Succinyl-L-2,6-Diaminoheptanedioate:2-Oxoglutarate Amino-Transferase, EC 2.6.1.17
   N-Succinyl-L-2,6-diaminopimelate + 2-Oxoglutarate <-> N-Succinyl-L-2-amino-6-oxopimelate + L-Glutamate  (cytosol)

2. Succinyl-Coa:2,3,4,5-Tetrahydropyridine-2,6-Dicarboxylate N-Succinyltransferase, EC 2.3.1.117
   H2O + Succinyl-CoA + tetrahydrodipicolinate <-> N-Succinyl-L-2-amino-6-oxopimelate + CoA  (cytosol)

3. N-Succinyl-LL-2,6-diaminoheptanedioate amidohydrolase, EC 3.5.1.18
   N-Succinyl-L-2,6-diaminopimelate + H2O <-> Succinate + LL-2,6-Diaminopimelate  (cytosol)

4. Ll-Dap Aminotransferase, EC 2.6.1.83
   LL-2,6-Diaminopimelate + 2-Oxoglutarate -> H2O + L-Glutamate + H+ + tetrahydrodipicolinate  (cytosol)
   Genes: ctrp:L11322_00405

5. (S)-2,3,4,5-tetrahydropyridine-2,6-dicarboxylate:NAD(P)+ oxidoreductase, EC 1.3.1.26
   tetrahydrodipicolinate + NAD <-> Dihydrodipicolinate + NADH + H+  (cytosol)
   Genes: ctrp:L11322_00378

6. (S)-2,3,4,5-tetrahydropyridine-2,6-dicarboxylate:NAD(P)+ oxidoreductase, EC 1.3.1.26
   NADP + tetrahydrodipicolinate <-> NADPH + H+ + Dihydrodipicolinate  (cytosol)
   Genes: ctrp:L11322_00378

7. DAPE, EC 5.1.1.7
   LL-2,6-Diaminopimelate <-> meso-2,6-Diaminopimelate  (cytosol)
   Genes: ctr:CT_430

8. Udp-N-Acetylmuramoyl-L-Alanyl-D-Glutamate:(L)-Meso-2,6-Diaminoheptanedioate Gamma-Ligase (Adp-Forming), EC 6.3.2.13
   meso-2,6-Diaminopimelate + UDP-N-acetylmuramoyl-L-alanyl-D-glutamate + ATP -> UDP-N-acetylmuramoyl-L-alanyl-D-gamma-glutamyl-meso-2-6-diaminopimelate + ADP + Phosphate + H+  (cytosol)
   Genes: ctrp:L11322_00275

9. UDP-N-acetylmuramoyl-L-alanyl-D-glutamyl-meso-2,6-diaminopimeloyl-D-alanyl-D-alanine synthetase, EC 6.3.2.10, 6.3.2.15
   Ala-Ala + UDP-N-acetylmuramoyl-L-alanyl-D-gamma-glutamyl-meso-2-6-diaminopimelate + ATP <-> UDP-N-acetylmuramoyl-L-alanyl-D-glutamyl-6-carboxy-L-lysyl-D-alanyl- D-alanine + ADP + Phosphate + H+  (cytosol)
   Genes: ctrp:L11322_00805 or net:Neut_0908

10. Meso-2,6-Diaminoheptanedioate Carboxy-Lyase (L-Lysine-Forming), EC 4.1.1.20
   meso-2,6-Diaminopimelate + H+ -> L-Lysine + CO2  (cytosol)

Genes: ctrp:L11322_00805, net:Neut_0908, ctrp:L11322_00275, ctrp:L11322_00378, ctrp:L11322_00405, ctr:CT_430

Subsystem: Lysine biosynthesis